A KEGG organism pathway
Organism: Mycolicibacter terrae (Prokaryotes > Bacteria > Actinomycetota > Mycolicibacter)
Derived from the reference map by orthology, which does not show that the pathway is active here.

Reaction sequence 1
(1) Nitrate => Nitrite. Nitrite + Acceptor + H2O <=> Nitrate + Reduced acceptor (R00798, EC 1.7.99.-). Catalysed by nitrate reductase / nitrite oxidoreductase, alpha subunit: narG (4434518_01099); nitrate reductase / nitrite oxidoreductase, beta subunit: narH (4434518_01100); nitrate reductase gamma subunit: narX_2 (4434518_01102). Alternatively: Nitrate + Hydroquinone <=> Nitrite + Quinone + H2O (R09497, EC 1.7.5.1). Catalysed by nitrate reductase / nitrite oxidoreductase, alpha subunit: narG; nitrate reductase / nitrite oxidoreductase, beta subunit: narH; nitrate reductase gamma subunit: narX_2.
(2) Nitrite => Ammonia. Ammonia + 3 NAD+ + 2 H2O <=> Nitrite + 3 NADH + 3 H+ (R00787, EC 1.7.1.15). Catalysed by nitrite reductase (NADH) large subunit: nirB (4434518_00223); nitrite reductase (NADH) small subunit: nirD (4434518_00224).

Further reactions
* Nitric oxide => Nitrous oxide. 2 Nitric oxide + 2 Ferrocytochrome c + 2 H+ <=> Nitrous oxide + 2 Ferricytochrome c + H2O (R00294, EC 1.7.2.5). Catalysed by nitric oxide reductase subunit B: norB (4434518_02961).

Name of this pathway: Nitrogen cycle - Mycolicibacter terrae
KEGG pathway mter01310
Class: Pathway map

This map is essentially the same as map00910 Nitrogen metabolism, but an emphasis here is how chemical compounds are transformed as a biogeochemical cycle and how different microorganisms are involved in specific transformation processes represented by KEGG module M numbers. They include: nitrogen fixation of converting atmospheric nitrogen to ammonia by diazotrophs, such as Rhizobium and Klebsiella, nitrification or oxidation of ammonia to nitrite and nitrate by denitrifying bacteria, such as Nitrosospira, denitrification or reduction of nitrate ultimately to molecular nitrogen by denitrifying bacteria, such as Pseudomonas, dissimilatory nitrate reduction from nitrate to ammonia by many bacteria including Enterobacteria, and annamox or anaerobic ammonium oxidation for conversion of nitrite and ammonium ion directly to molecular nitrogen by certain Planctomycetota. In the nitrogen cycle, eukaryotes are involved only in the energy-consuming assimilatory nitrate reduction. More details of organism groups responsible for each transformation step can be viewed from Taxonomy mapping.

Modules complete in this genome
* Dissimilatory nitrate reduction, nitrate => ammonia (M00530)
